halo_keggmodel_20 (Halo-GEM): Fatty acid biosynthesis
Organism: an organism that the file does not name
44 reactions and 26 genes.

1. acetyl-CoA:carbon-dioxide ligase (ADP-forming), EC 6.4.1.2
   ATP + Acetyl-CoA + HCO3- <=> ADP + Orthophosphate + Malonyl-CoA  (system)
   Genes: g0255 or g0079 or g2476 or g3638 or g0078
   Note: Included by getKEGGModelFromOrganism (using HMMs)

2. Malonyl-CoA:[acyl-carrier-protein] S-malonyltransferase, EC 2.3.1.39, 2.3.1.85, 2.3.1.86, 2.3.1.-
   Malonyl-CoA + Acyl-carrier protein <=> CoA + Malonyl-[acyl-carrier protein]  (system)
   Genes: g0322
   Note: Included by getKEGGModelFromOrganism (using HMMs)

3. Acyl-[acyl-carrier-protein]:malonyl-[acyl-carrier-protein] C-acyltransferase (decarboxylating), EC 2.3.1.41, 2.3.1.85, 2.3.1.86, 2.3.1.179
   Malonyl-[acyl-carrier protein] + Acetyl-[acyl-carrier protein] <=> CO2 + Acyl-carrier protein + Acetoacetyl-[acp]  (system)
   Genes: g2077 or g0319
   Note: Included by getKEGGModelFromOrganism (using HMMs)

4. dodecanoyl-[acyl-carrier-protein]:malonyl-[acyl-carrier-protein] C-acyltransferase (decarboxylating), EC 2.3.1.41, 2.3.1.85, 2.3.1.86, 2.3.1.179
   Malonyl-[acyl-carrier protein] + Dodecanoyl-[acyl-carrier protein] <=> CO2 + Acyl-carrier protein + 3-Oxotetradecanoyl-[acp]  (system)
   Genes: g2077 or g0319
   Note: Included by getKEGGModelFromOrganism (using HMMs)

5. butyryl-[acyl-carrier protein]:malonyl-[acyl-carrier-protein] C-acyltransferase (decarboxylating), EC 2.3.1.41, 2.3.1.85, 2.3.1.86, 2.3.1.179
   Malonyl-[acyl-carrier protein] + Butyryl-[acp] <=> CO2 + Acyl-carrier protein + 3-Oxohexanoyl-[acp]  (system)
   Genes: g2077 or g0319
   Note: Included by getKEGGModelFromOrganism (using HMMs)

6. hexanoyl-[acyl-carrier protein]:malonyl-[acyl-carrier-protein] C-acyltransferase (decarboxylating), EC 2.3.1.41, 2.3.1.85, 2.3.1.86, 2.3.1.179
   Malonyl-[acyl-carrier protein] + Hexanoyl-[acp] <=> CO2 + Acyl-carrier protein + 3-Oxooctanoyl-[acp]  (system)
   Genes: g2077 or g0319
   Note: Included by getKEGGModelFromOrganism (using HMMs)

7. Octanoyl-[acyl-carrier protein]:malonyl-[acyl-carrier-protein] C-acyltransferase (decarboxylating), EC 2.3.1.41, 2.3.1.85, 2.3.1.86, 2.3.1.179
   Malonyl-[acyl-carrier protein] + Octanoyl-[acp] <=> CO2 + Acyl-carrier protein + 3-Oxodecanoyl-[acp]  (system)
   Genes: g2077 or g0319
   Note: Included by getKEGGModelFromOrganism (using HMMs)

8. Decanoyl-[acyl-carrier protein]:malonyl-[acyl-carrier-protein] C-acyltransferase (decarboxylating), EC 2.3.1.41, 2.3.1.85, 2.3.1.86, 2.3.1.179
   Malonyl-[acyl-carrier protein] + Decanoyl-[acp] <=> CO2 + Acyl-carrier protein + 3-Oxododecanoyl-[acp]  (system)
   Genes: g2077 or g0319
   Note: Included by getKEGGModelFromOrganism (using HMMs)

9. Tetradecanoyl-[acyl-carrier protein]:malonyl-[acyl-carrier-protein] C-acyltransferase (decarboxylating), EC 2.3.1.41, 2.3.1.85, 2.3.1.86, 2.3.1.179
   Malonyl-[acyl-carrier protein] + Tetradecanoyl-[acp] <=> CO2 + Acyl-carrier protein + 3-Oxohexadecanoyl-[acp]  (system)
   Genes: g2077 or g0319
   Note: Included by getKEGGModelFromOrganism (using HMMs)

10. (3R)-3-Hydroxypalmitoyl-[acyl-carrier-protein]:NADP+ oxidoreductase, EC 1.1.1.100, 2.3.1.85, 2.3.1.86, 2.3.1.-
   NADP+ + (3R)-3-Hydroxypalmitoyl-[acyl-carrier protein] <=> NADPH + H+ + 3-Oxohexadecanoyl-[acp]  (system)
   Genes: g3921 or g0321 or g2736 or g3283 or g2857 or g0091 or g3886 or g2084 or g2512 or g0530 or g1723
   Note: Included by getKEGGModelFromOrganism (using HMMs)

11. (3R)-3-Hydroxydodecanoyl-[acyl-carrier-protein]:NADP+ oxidoreductase, EC 1.1.1.100, 2.3.1.85, 2.3.1.86, 2.3.1.-
   NADP+ + (R)-3-Hydroxydodecanoyl-[acp] <=> NADPH + H+ + 3-Oxododecanoyl-[acp]  (system)
   Genes: g3921 or g0321 or g2736 or g3283 or g2857 or g0091 or g3886 or g2084 or g2512 or g0530 or g1723
   Note: Included by getKEGGModelFromOrganism (using HMMs)

12. (3R)-3-Hydroxydecanoyl-[acyl-carrier-protein]:NADP+ oxidoreductase, EC 1.1.1.100, 2.3.1.85, 2.3.1.86, 2.3.1.-
   NADP+ + (3R)-3-Hydroxydecanoyl-[acyl-carrier protein] <=> NADPH + 3-Oxodecanoyl-[acp]  (system)
   Genes: g3921 or g0321 or g2736 or g3283 or g2857 or g0091 or g3886 or g2084 or g2512 or g0530 or g1723
   Note: Included by getKEGGModelFromOrganism (using HMMs)

13. (3R)-3-Hydroxyoctanoyl-[acyl-carrier-protein]:NADP+ oxidoreductase, EC 1.1.1.100, 2.3.1.85, 2.3.1.86, 2.3.1.-
   NADP+ + (3R)-3-Hydroxyoctanoyl-[acyl-carrier protein] <=> NADPH + H+ + 3-Oxooctanoyl-[acp]  (system)
   Genes: g3921 or g0321 or g2736 or g3283 or g2857 or g0091 or g3886 or g2084 or g2512 or g0530 or g1723
   Note: Included by getKEGGModelFromOrganism (using HMMs)

14. (3R)-3-Hydroxyhexanoyl-[acyl-carrier-protein]:NADP+ oxidoreductase, EC 1.1.1.100, 2.3.1.85, 2.3.1.86, 2.3.1.-
   NADP+ + (R)-3-Hydroxyhexanoyl-[acp] <=> NADPH + H+ + 3-Oxohexanoyl-[acp]  (system)
   Genes: g3921 or g0321 or g2736 or g3283 or g2857 or g0091 or g3886 or g2084 or g2512 or g0530 or g1723
   Note: Included by getKEGGModelFromOrganism (using HMMs)

15. (3R)-3-Hydroxytetradecanoyl-[acyl-carrier-protein]:NADP+ oxidoreductase, EC 1.1.1.100, 2.3.1.85, 2.3.1.86, 2.3.1.-
   NADP+ + (3R)-3-Hydroxytetradecanoyl-[acyl-carrier protein] <=> NADPH + H+ + 3-Oxotetradecanoyl-[acp]  (system)
   Genes: g3921 or g0321 or g2736 or g3283 or g2857 or g0091 or g3886 or g2084 or g2512 or g0530 or g1723
   Note: Included by getKEGGModelFromOrganism (using HMMs)

16. (3R)-3-Hydroxybutanoyl-[acyl-carrier protein]:NADP+ oxidoreductase, EC 1.1.1.100, 2.3.1.85, 2.3.1.86, 2.3.1.-
   NADP+ + (3R)-3-Hydroxybutanoyl-[acyl-carrier protein] <=> NADPH + H+ + Acetoacetyl-[acp]  (system)
   Genes: g3921 or g0321 or g2736 or g3283 or g2857 or g0091 or g3886 or g2084 or g2512 or g0530 or g1723
   Note: Included by getKEGGModelFromOrganism (using HMMs)

17. acetyl-CoA:malonyl-[acyl-carrier protein] C-acetyltransferase (decarboxylating), EC 2.3.1.180
   Acetyl-CoA + Malonyl-[acyl-carrier protein] <=> CoA + CO2 + Acetoacetyl-[acp]  (system)
   Genes: g1221 or g3259
   Note: Included by getKEGGModelFromOrganism (using HMMs)

18. 3oxoacyl-acp synthase (c18:0), EC 2.3.1.41, 2.3.1.179, 2.3.1.199, 2.3.1.-
   Malonyl-[acyl-carrier protein] + Hexadecanoyl-[acp] => CO2 + Acyl-carrier protein + 3-Oxostearoyl-[acp]  (system)
   Genes: g2077 or g0319
   Note: Included by getKEGGModelFromOrganism (using HMMs)

19. 3oxoacyl-acp reductase (c18:0), EC 1.1.1.100, 2.3.1.-
   NADPH + H+ + 3-Oxostearoyl-[acp] <=> NADP+ + (R)-3-Hydroxyoctadecanoyl-[acp]  (system)
   Genes: g3921 or g0321 or g2736 or g3283 or g2857 or g0091 or g3886 or g2084 or g2512 or g0530 or g1723
   Note: Included by getKEGGModelFromOrganism (using HMMs)

20. 3hydroxyacyl-acp dehydratase (c18:0), EC 2.3.1.-, 4.2.1.-
   (R)-3-Hydroxyoctadecanoyl-[acp] <=> H2O + (2E)-Octadecenoyl-[acp]  (system)
   Genes: g2471
   Note: Included by getKEGGModelFromOrganism (using HMMs)

21. octadecanoyl-[acp]:NAD+ trans-2-oxidoreductase, EC 1.3.1.9, 1.3.1.-, 2.3.1.-
   NADH + H+ + (2E)-Octadecenoyl-[acp] <=> NAD+ + Octadecanoyl-[acyl-carrier protein]  (system)
   Genes: g0106
   Note: Included by getKEGGModelFromOrganism (using HMMs)

22. Palmitate:CoA ligase (AMP-forming), EC 6.2.1.3
   ATP + CoA + Hexadecanoic acid <=> Diphosphate + AMP + Palmitoyl-CoA  (system)
   Genes: g3257
   Note: Included by getKEGGModelFromOrganism (using HMMs)

23. (3R)-3-Hydroxybutanoyl-[acyl-carrier-protein] hydro-lyase, EC 2.3.1.85, 2.3.1.86, 2.3.1.-, 4.2.1.59
   (3R)-3-Hydroxybutanoyl-[acyl-carrier protein] <=> H2O + But-2-enoyl-[acyl-carrier protein]  (system)
   Genes: g2078 or g2471
   Note: Included by getKEGGModelFromOrganism (using HMMs)

24. butyryl-[acp]:NAD+ trans-2-oxidoreductase, EC 1.3.1.9, 2.3.1.-
   NAD+ + Butyryl-[acp] <=> NADH + H+ + But-2-enoyl-[acyl-carrier protein]  (system)
   Genes: g0106 or g0855
   Note: Included by getKEGGModelFromOrganism (using HMMs)

25. butyryl-[acp]:NADP+ trans-2-oxidoreductase, EC 1.3.1.10, 1.3.1.39, 1.3.1.104, 2.3.1.85
   NADP+ + Butyryl-[acp] <=> NADPH + H+ + But-2-enoyl-[acyl-carrier protein]  (system)
   Genes: g2512 or g0106 or g1723
   Note: Included by getKEGGModelFromOrganism (using HMMs)

26. (3R)-3-Hydroxybutanoyl-[acyl-carrier-protein] hydro-lyase, EC 2.3.1.85, 2.3.1.86, 2.3.1.-, 4.2.1.59
   (3R)-3-Hydroxydecanoyl-[acyl-carrier protein] <=> H2O + trans-Dec-2-enoyl-[acp]  (system)
   Genes: g2078 or g2471
   Note: Included by getKEGGModelFromOrganism (using HMMs)

27. decanoyl-[acp]:NAD+ trans-2-oxidoreductase, EC 1.3.1.9, 2.3.1.-
   NAD+ + Decanoyl-[acp] <=> NADH + H+ + trans-Dec-2-enoyl-[acp]  (system)
   Genes: g0106 or g0855
   Note: Included by getKEGGModelFromOrganism (using HMMs)

28. decanoyl-[acp]:NADP+ trans-2-oxidoreductase, EC 1.3.1.10, 1.3.1.39, 1.3.1.104, 2.3.1.85
   NADP+ + Decanoyl-[acp] <=> NADPH + H+ + trans-Dec-2-enoyl-[acp]  (system)
   Genes: g2512 or g0106 or g1723
   Note: Included by getKEGGModelFromOrganism (using HMMs)

29. decenoyl-[acyl-carrier-protein] Delta2-trans-Delta3-cis-isomerase, EC 5.3.3.14
   trans-Dec-2-enoyl-[acp] <=> cis-Dec-3-enoyl-[acp]  (system)
   Genes: g2078
   Note: Included by getKEGGModelFromOrganism (using HMMs)

30. (3R)-3-Hydroxybutanoyl-[acyl-carrier-protein] hydro-lyase;, EC 2.3.1.85, 2.3.1.86, 2.3.1.-, 4.2.1.59
   (3R)-3-Hydroxyoctanoyl-[acyl-carrier protein] <=> H2O + trans-Oct-2-enoyl-[acp]  (system)
   Genes: g2078 or g2471
   Note: Included by getKEGGModelFromOrganism (using HMMs)

31. octanoyl-[acp]:NAD+ trans-2-oxidoreductase, EC 1.3.1.9, 2.3.1.-
   NAD+ + Octanoyl-[acp] <=> NADH + H+ + trans-Oct-2-enoyl-[acp]  (system)
   Genes: g0106 or g0855
   Note: Included by getKEGGModelFromOrganism (using HMMs)

32. octanoyl-[acp]:NADP+ trans-2-oxidoreductase, EC 1.3.1.10, 1.3.1.39, 1.3.1.104, 2.3.1.85
   NADP+ + Octanoyl-[acp] <=> NADPH + H+ + trans-Oct-2-enoyl-[acp]  (system)
   Genes: g2512 or g0106 or g1723
   Note: Included by getKEGGModelFromOrganism (using HMMs)

33. (3R)-3-hydroxypalmitoyl-[acyl-carrier-protein] hydro-lyase, EC 2.3.1.85, 2.3.1.86, 2.3.1.-, 4.2.1.59
   (3R)-3-Hydroxypalmitoyl-[acyl-carrier protein] <=> H2O + trans-Hexadec-2-enoyl-[acp]  (system)
   Genes: g2078 or g2471
   Note: Included by getKEGGModelFromOrganism (using HMMs)

34. hexadecanoyl-[acp]:NAD+ trans-2-oxidoreductase, EC 1.3.1.9, 2.3.1.-
   NAD+ + Hexadecanoyl-[acp] <=> NADH + H+ + trans-Hexadec-2-enoyl-[acp]  (system)
   Genes: g0106 or g0855
   Note: Included by getKEGGModelFromOrganism (using HMMs)

35. hexadecanoyl-[acp]:NADP+ trans-2-oxidoreductase, EC 1.3.1.10, 1.3.1.39, 1.3.1.104, 2.3.1.85
   NADP+ + Hexadecanoyl-[acp] <=> NADPH + H+ + trans-Hexadec-2-enoyl-[acp]  (system)
   Genes: g2512 or g0106 or g1723
   Note: Included by getKEGGModelFromOrganism (using HMMs)

36. (3R)-3-Hydroxypalmitoyl-[acyl-carrier-protein] hydro-lyase, EC 2.3.1.85, 2.3.1.86, 2.3.1.-, 4.2.1.59
   (3R)-3-Hydroxytetradecanoyl-[acyl-carrier protein] <=> H2O + trans-Tetradec-2-enoyl-[acp]  (system)
   Genes: g2078 or g2471
   Note: Included by getKEGGModelFromOrganism (using HMMs)

37. tetradecanoyl-[acp]:NAD+ trans-2-oxidoreductase, EC 1.3.1.9, 2.3.1.-
   NAD+ + Tetradecanoyl-[acp] <=> NADH + H+ + trans-Tetradec-2-enoyl-[acp]  (system)
   Genes: g0106 or g0855
   Note: Included by getKEGGModelFromOrganism (using HMMs)

38. tetradecanoyl-[acp]:NADP+ trans-2-oxidoreductase, EC 1.3.1.10, 1.3.1.39, 1.3.1.104, 2.3.1.85
   NADP+ + Tetradecanoyl-[acp] <=> NADPH + H+ + trans-Tetradec-2-enoyl-[acp]  (system)
   Genes: g2512 or g0106 or g1723
   Note: Included by getKEGGModelFromOrganism (using HMMs)

39. dodecanoyl-[acp]:NAD+ trans-2-oxidoreductase, EC 1.3.1.9, 2.3.1.-
   NAD+ + Dodecanoyl-[acyl-carrier protein] <=> NADH + H+ + trans-Dodec-2-enoyl-[acp]  (system)
   Genes: g0106 or g0855
   Note: Included by getKEGGModelFromOrganism (using HMMs)

40. dodecanoyl-[acp]:NADP+ trans-2-oxidoreductase, EC 1.3.1.10, 1.3.1.39, 1.3.1.104, 2.3.1.85
   NADP+ + Dodecanoyl-[acyl-carrier protein] <=> NADPH + H+ + trans-Dodec-2-enoyl-[acp]  (system)
   Genes: g2512 or g0106 or g1723
   Note: Included by getKEGGModelFromOrganism (using HMMs)

41. (3R)-3-Hydroxybutanoyl-[acyl-carrier-protein] hydro-lyase, EC 2.3.1.85, 2.3.1.86, 2.3.1.-, 4.2.1.59
   (R)-3-Hydroxydodecanoyl-[acp] <=> H2O + trans-Dodec-2-enoyl-[acp]  (system)
   Genes: g2078 or g2471
   Note: Included by getKEGGModelFromOrganism (using HMMs)

42. (3R)-3-Hydroxybutanoyl-[acyl-carrier-protein] hydro-lyase, EC 2.3.1.85, 2.3.1.86, 2.3.1.-, 4.2.1.59
   (R)-3-Hydroxyhexanoyl-[acp] <=> H2O + trans-Hex-2-enoyl-[acp]  (system)
   Genes: g2078 or g2471
   Note: Included by getKEGGModelFromOrganism (using HMMs)

43. hexanoyl-[acp]:NAD+ trans-2-oxidoreductase, EC 1.3.1.9, 2.3.1.-
   NAD+ + Hexanoyl-[acp] <=> NADH + H+ + trans-Hex-2-enoyl-[acp]  (system)
   Genes: g0106 or g0855
   Note: Included by getKEGGModelFromOrganism (using HMMs)

44. hexanoyl-[acp]:NADP+ trans-2-oxidoreductase, EC 1.3.1.10, 1.3.1.39, 1.3.1.104, 2.3.1.85
   NADP+ + Hexanoyl-[acp] <=> NADPH + H+ + trans-Hex-2-enoyl-[acp]  (system)
   Genes: g2512 or g0106 or g1723
   Note: Included by getKEGGModelFromOrganism (using HMMs)

Genes: g0255, g0079, g2476, g3638, g0078, g3257, g0322, g2077, g0319, g2078, g2471, g0106, g0855, g2512, g1723, g3921, g0321, g2736, g3283, g2857, g0091, g3886, g2084, g0530, g1221, g3259